Roseibacterium-elongatum (paromita98/RECONSTRUCTION-OF-GENOME-SCALE-METABOLIC-MODEL): docosahexaenoate biosynthesis III (6-desaturase, mammals)
Organism: Roseicyclus elongatus
46 reactions and 4 genes.

1. Succinyl-CoA:acetyl-CoA C-acyltransferase, EC 2.3.1.174
   CoA + 3-Oxoadipyl-CoA => Acetyl-CoA + Succinyl-CoA  (cytosol)
   Genes: NZ_CP004372_1_2277660_2278862

2. acetyl-CoA:propanoyl-CoA 2-C-acetyltransferase, EC 2.3.1.9, 2.3.1.16
   Acetyl-CoA + Propionyl-CoA <=> CoA + 2-Methylacetoacetyl-CoA  (cytosol)
   Genes: NZ_CP004372_1_2277660_2278862

3. butanoyl-CoA:acetyl-CoA C-butanoyltransferase, EC 2.3.1.9, 2.3.1.16
   Acetyl-CoA + Butyryl-CoA <=> CoA + 3-Oxohexanoyl-CoA  (cytosol)
   Genes: NZ_CP004372_1_2277660_2278862

4. Octanoyl-CoA:acetyl-CoA C-acyltransferase, EC 2.3.1.9, 2.3.1.16
   Acetyl-CoA + Octanoyl-CoA <=> CoA + 3-Oxodecanoyl-CoA  (cytosol)
   Genes: NZ_CP004372_1_2277660_2278862

5. myristoyl-CoA:acetylCoA C-myristoyltransferase, EC 2.3.1.9, 2.3.1.16
   Acetyl-CoA + Myristoyl-CoA <=> CoA + 3-Oxopalmitoyl-CoA  (cytosol)
   Genes: NZ_CP004372_1_2277660_2278862

6. Decanoyl-CoA:acetyl-CoA C-acyltransferase, EC 2.3.1.9, 2.3.1.16
   Acetyl-CoA + Decanoyl-CoA <=> CoA + 3-Oxododecanoyl-CoA  (cytosol)
   Genes: NZ_CP004372_1_2277660_2278862

7. Hexanoyl-CoA:acetyl-CoA C-acyltransferase, EC 2.3.1.9, 2.3.1.16
   Acetyl-CoA + Hexanoyl-CoA <=> CoA + 3-Oxooctanoyl-CoA  (cytosol)
   Genes: NZ_CP004372_1_2277660_2278862

8. rxn03796, EC 2.3.1.9, 2.3.1.16
   CoA + Benzoyl acetyl-CoA <=> H+ + Acetyl-CoA + Benzoyl-CoA  (cytosol)
   Genes: NZ_CP004372_1_2277660_2278862

9. Acyl-CoA:acetyl-CoA C-acyltransferase, EC 2.3.1.9, 2.3.1.16
   Acetyl-CoA + Acyl-CoA <=> CoA + 3-Oxoacyl-CoA  (cytosol)
   Genes: NZ_CP004372_1_2277660_2278862

10. Lauroyl-CoA:acetyl-CoA C-acyltransferase, EC 2.3.1.9, 2.3.1.16
   Acetyl-CoA + Lauroyl-CoA <=> CoA + 3-Oxotetradecanoyl-CoA  (cytosol)
   Genes: NZ_CP004372_1_2277660_2278862

11. rxn07681, EC 2.3.1.9, 2.3.1.16
   Acetyl-CoA + OPC6-CoA <=> CoA + 3-Oxo-OPC8-CoA  (cytosol)
   Genes: NZ_CP004372_1_2277660_2278862

12. rxn07685, EC 2.3.1.9, 2.3.1.16
   Acetyl-CoA + OPC4-CoA <=> CoA + 3-Oxo-OPC6-CoA  (cytosol)
   Genes: NZ_CP004372_1_2277660_2278862

13. rxn07689, EC 2.3.1.9, 2.3.1.16
   Acetyl-CoA + (+)-7-Isojasmonic acid CoA <=> CoA + 3-Oxo-OPC4-CoA  (cytosol)
   Genes: NZ_CP004372_1_2277660_2278862

14. rxn07727, EC 2.3.1.9, 2.3.1.16
   Acetyl-CoA + (4Z,7Z,10Z,13Z,16Z,19Z)-Docosahexaenoyl-CoA <=> CoA + (6Z,9Z,12Z,15Z,18Z,21Z)-3-Oxotetracosahexa-6,9,12,15,18,21-enoyl-CoA  (cytosol)
   Genes: NZ_CP004372_1_2277660_2278862

15. rxn07743, EC 2.3.1.9, 2.3.1.16
   Acetyl-CoA + (4Z,7Z,10Z,13Z,16Z)-Docosapentaenoyl-CoA <=> CoA + (6Z,9Z,12Z,15Z,18Z)-3-Oxotetracosapenta-6,9,12,15,18-enoyl-CoA  (cytosol)
   Genes: NZ_CP004372_1_2277660_2278862

16. 7-methyl-3-oxo-6-octenoyl-CoA:acetyl-CoA C-acyltransferase, EC 2.3.1.9, 2.3.1.16
   CoA + 7-Methyl-3-oxo-6-octenoyl-CoA <=> Acetyl-CoA + 5-Methylhex-4-enoyl-CoA  (cytosol)
   Genes: NZ_CP004372_1_2277660_2278862

17. 3-methylcrotonyl-CoA:acetyl-CoA C-acyltransferase, EC 2.3.1.9, 2.3.1.16
   CoA + 5-Methyl-3-oxo-4-hexenoyl-CoA <=> H+ + Acetyl-CoA + Dimethylacryloyl-CoA  (cytosol)
   Genes: NZ_CP004372_1_2277660_2278862

18. 3-Hydroxyisopentyl-CoA hydro-lyase, EC 4.2.1.17
   3-Hydroxyisovaleryl-CoA <=> H2O + H+ + Dimethylacryloyl-CoA  (cytosol)
   Genes: NZ_CP004372_1_2295820_2297709 or NZ_CP004372_1_3503042_3505219

19. 3-Hydroxypropionyl-CoA hydro-lyase, EC 4.2.1.17
   3-Hydroxypropanoyl-CoA <=> H2O + Acrylyl-CoA  (cytosol)
   Genes: NZ_CP004372_1_2295820_2297709 or NZ_CP004372_1_3503042_3505219

20. (S)-3-Hydroxydodecanoyl-CoA hydro-lyase, EC 4.2.1.17
   (S)-3-Hydroxydodecanoyl-CoA <=> H2O + (2E)-Dodecenoyl-CoA  (cytosol)
   Genes: NZ_CP004372_1_2295820_2297709 or NZ_CP004372_1_3503042_3505219

21. (2S,3S)-3-Hydroxy-2-methylbutanoyl-CoA hydro-liase, EC 4.2.1.17
   2-methyl-3-hydroxy-butyryl-CoA <=> H2O + Tiglyl-CoA  (cytosol)
   Genes: NZ_CP004372_1_2295820_2297709 or NZ_CP004372_1_3503042_3505219

22. Enoyl-CoA-hydratase-1, EC 4.2.1.17
   H2O + H+ + Tiglyl-CoA <=> 3-Hydroxy-2-methyl-butyryl-CoA  (cytosol)
   Genes: NZ_CP004372_1_2295820_2297709 or NZ_CP004372_1_3503042_3505219

23. (S)-3-Hydroxyisobutyryl-CoA hydro-lyase, EC 4.2.1.17
   H2O + Methacrylyl-CoA <=> (S)-3-Hydroxyisobutyryl-CoA  (cytosol)
   Genes: NZ_CP004372_1_2295820_2297709 or NZ_CP004372_1_3503042_3505219

24. (S)-3-Hydroxyhexadecanoyl-CoA hydro-lyase, EC 4.2.1.17
   (S)-3-Hydroxyhexadecanoyl-CoA <=> H2O + (2E)-Hexadecenoyl-CoA  (cytosol)
   Genes: NZ_CP004372_1_2295820_2297709 or NZ_CP004372_1_3503042_3505219

25. (S)-3-Hydroxytetradecanoyl-CoA hydro-lyase, EC 4.2.1.17
   (S)-3-Hydroxytetradecanoyl-CoA <=> H2O + (2E)-Tetradecenoyl-CoA  (cytosol)
   Genes: NZ_CP004372_1_2295820_2297709 or NZ_CP004372_1_3503042_3505219

26. (S)-Hydroxydecanoyl-CoA hydro-lyase, EC 4.2.1.17
   (S)-Hydroxydecanoyl-CoA <=> H2O + (2E)-Decenoyl-CoA  (cytosol)
   Genes: NZ_CP004372_1_2295820_2297709 or NZ_CP004372_1_3503042_3505219

27. (S)-Hydroxyoctanoyl-CoA hydro-lyase, EC 4.2.1.17
   (S)-Hydroxyoctanoyl-CoA <=> H2O + (2E)-Octenoyl-CoA  (cytosol)
   Genes: NZ_CP004372_1_2295820_2297709 or NZ_CP004372_1_3503042_3505219

28. (S)-Hydroxyhexanoyl-CoA hydro-lyase, EC 4.2.1.17
   (S)-Hydroxyhexanoyl-CoA <=> H2O + (2E)-Hexenoyl-CoA  (cytosol)
   Genes: NZ_CP004372_1_2295820_2297709 or NZ_CP004372_1_3503042_3505219

29. acetyl-CoA C-acyltransferase, putative / 3-ketoacyl-CoA thiolase, putative, EC 2.3.1.9, 2.3.1.16
   CoA + 3alpha,7alpha-Dihydroxy-5beta-24-oxocholestanoyl-CoA => Propionyl-CoA + Chenodeoxyglycocholoyl-CoA  (cytosol)
   Genes: NZ_CP004372_1_2277660_2278862

30. cis-2-Methyl-5-isopropylhexa-2,5-dienoyl-CoA hydro-lyase, EC 4.2.1.17
   H2O + cis-2-Methyl-5-isopropylhexa-2,5-dienoyl-CoA <=> 3-Hydroxy-2,6-dimethyl-5-methylene-heptanoyl-CoA  (cytosol)
   Genes: NZ_CP004372_1_2295820_2297709 or NZ_CP004372_1_3503042_3505219

31. trans-2-Methyl-5-isopropylhexa-2,5-dienoyl-CoA hydro-lyase, EC 4.2.1.17
   H2O + trans-2-Methyl-5-isopropylhexa-2,5-dienoyl-CoA <=> 3-Hydroxy-2,6-dimethyl-5-methylene-heptanoyl-CoA  (cytosol)
   Genes: NZ_CP004372_1_2295820_2297709 or NZ_CP004372_1_3503042_3505219

32. (3S)-3-hydroxyacyl-CoA hydro-lyase, EC 4.2.1.17
   H2O + 5-Carboxy-2-pentenoyl-CoA <=> H+ + (3S)-3-Hydroxyadipyl-CoA  (cytosol)
   Genes: NZ_CP004372_1_2295820_2297709 or NZ_CP004372_1_3503042_3505219

33. (3S)-3-Hydroxyacyl-CoA hydro-lyase, EC 4.2.1.17
   (S)-3-Hydroxyacyl-CoA <=> H2O + trans-2-Enoyl-CoA  (cytosol)
   Genes: NZ_CP004372_1_2295820_2297709 or NZ_CP004372_1_3503042_3505219

34. (3R)-3-Hydroxyacyl-CoA hydro-lyase, EC 4.2.1.17
   (R)-3-Hydroxyacyl-CoA <=> H2O + cis-2,3-Dehydroacyl-CoA  (cytosol)
   Genes: NZ_CP004372_1_2295820_2297709 or NZ_CP004372_1_3503042_3505219

35. rxn07679, EC 4.2.1.17
   3-Hydroxy-OPC8-CoA <=> H2O + trans-2-Enoyl-OPC8-CoA  (cytosol)
   Genes: NZ_CP004372_1_2295820_2297709 or NZ_CP004372_1_3503042_3505219

36. rxn07683, EC 4.2.1.17
   3-Hydroxy-OPC6-CoA <=> H2O + trans-2-Enoyl-OPC6-CoA  (cytosol)
   Genes: NZ_CP004372_1_2295820_2297709 or NZ_CP004372_1_3503042_3505219

37. rxn07687, EC 4.2.1.17
   3-Hydroxy-OPC4-CoA <=> H2O + trans-2-Enoyl-OPC4-CoA  (cytosol)
   Genes: NZ_CP004372_1_2295820_2297709 or NZ_CP004372_1_3503042_3505219

38. 3-hydroxy-5-methylhex-4-enoyl-CoA hydro-lyase, EC 4.2.1.17
   H2O + (2E)-5-Methylhexa-2,4-dienoyl-CoA <=> 3-Hydroxy-5-methylhex-4-enoyl-CoA  (cytosol)
   Genes: NZ_CP004372_1_2295820_2297709 or NZ_CP004372_1_3503042_3505219

39. 3-hydroxyacyl-CoA dehydratase (3-hydroxyoctadecanoyl-CoA), EC 4.2.1.17
   (S)-3-Hydroxyoctadecanoyl-CoA <=> H2O + (2E)-Octadecenoyl-CoA  (cytosol)
   Genes: NZ_CP004372_1_2295820_2297709 or NZ_CP004372_1_3503042_3505219

40. 3-ketoacyl-CoA thiolase, EC 2.3.1.9, 2.3.1.16
   CoA + 3-Oxostearoyl-CoA => H+ + Acetyl-CoA + Palmitoyl-CoA  (cytosol)
   Genes: NZ_CP004372_1_2277660_2278862

41. acyl-CoA oxidase (hexadecanoyl-CoA), peroxisomal, EC 1.3.3.6
   O2 + Palmitoyl-CoA => H2O2 + (2E)-Hexadecenoyl-CoA  (cytosol)
   Genes: NZ_CP004372_1_2206599_2205436

42. acyl-CoA oxidase (octadecanoyl-CoA), peroxisomal, EC 1.3.3.6
   H+ + O2 + strcoa => H2O2 + (2E)-Octadecenoyl-CoA  (cytosol)
   Genes: NZ_CP004372_1_2206599_2205436

43. acyl-CoA oxidase, EC 1.3.3.6
   O2 + Myristoyl-CoA => H2O2 + (2E)-Tetradecenoyl-CoA  (cytosol)
   Genes: NZ_CP004372_1_2206599_2205436

44. acyl-CoA oxidase (dodecanoyl-CoA), peroxisomal, EC 1.3.3.6
   O2 + Lauroyl-CoA => H2O2 + (2E)-Dodecenoyl-CoA  (cytosol)
   Genes: NZ_CP004372_1_2206599_2205436

45. acyl-CoA oxidase (decanoyl-CoA), peroxisomal, EC 1.3.3.6
   O2 + Decanoyl-CoA => H2O2 + (2E)-Decenoyl-CoA  (cytosol)
   Genes: NZ_CP004372_1_2206599_2205436

46. Enoyl-CoA hydratase, EC 4.2.1.17
   H2O + H+ + Methacrylyl-CoA <=> 3-Hydroxyisobutyryl-CoA  (cytosol)
   Genes: NZ_CP004372_1_2295820_2297709 or NZ_CP004372_1_3503042_3505219

Genes: NZ_CP004372_1_2277660_2278862, NZ_CP004372_1_2295820_2297709, NZ_CP004372_1_3503042_3505219, NZ_CP004372_1_2206599_2205436